alkane biosynthesis II in Nostoc punctiforme
Subsystem of Nostoc-punctiforme (paromita98/RECONSTRUCTION-OF-GENOME-SCALE-METABOLIC-MODEL), a genome-scale metabolic model of Nostoc punctiforme. It holds 33 reactions and 1 gene.

- ATP + CoA + Butyrate => PPi + H+ + AMP + Butyryl-CoA in the cytosol. Butanoate:CoA ligase (AMP-forming) (EC 6.2.1.3), encoded by NC_010628_1_2510864_2509407. KEGG R01176; MetaNetX MNXR106852.
- ATP + CoA + Palmitate => PPi + H+ + AMP + Palmitoyl-CoA in the cytosol. Palmitate:CoA ligase (AMP-forming) (EC 6.2.1.3), encoded by NC_010628_1_2510864_2509407. KEGG R01280; MetaNetX MNXR99153.
- ATP + CoA + fa1 => PPi + AMP + fa1coa in the cytosol. FACOAL140(ISO) (EC 6.2.1.3), encoded by NC_010628_1_2510864_2509407.
- ATP + CoA + fa4 => PPi + AMP + fa4coa in the cytosol. FACOAL150(anteiso) (EC 6.2.1.3), encoded by NC_010628_1_2510864_2509407.
- ATP + CoA + fa3 => PPi + AMP + fa3coa in the cytosol. FACOAL150(ISO) (EC 6.2.1.3), encoded by NC_010628_1_2510864_2509407.
- ATP + CoA + fa6 => PPi + AMP + fa6coa in the cytosol. FACOAL160(ISO) (EC 6.2.1.3), encoded by NC_010628_1_2510864_2509407.
- ATP + CoA + fa12 => PPi + AMP + fa12coa in the cytosol. FACOAL170(anteiso) (EC 6.2.1.3), encoded by NC_010628_1_2510864_2509407.
- ATP + CoA + fa11 => PPi + AMP + fa11coa in the cytosol. FACOAL170(ISO) (EC 6.2.1.3), encoded by NC_010628_1_2510864_2509407.
- ATP + CoA + Myristic acid => PPi + H+ + AMP + Myristoyl-CoA in the cytosol. acyl-coenzyme A ligase (EC 6.2.1.3), encoded by NC_010628_1_2510864_2509407.
- ATP [cytosol] + CoA [cytosol] + H+ [extracellular space] + Decanoate [extracellular space] => PPi [cytosol] + 2 H+ [cytosol] + AMP [cytosol] + Decanoyl-CoA [cytosol]. fatty-acid-CoA ligase (decanoate transport via vectoral Co-A coupling) (EC 6.2.1.3), encoded by NC_010628_1_2510864_2509407.
- ATP [cytosol] + CoA [cytosol] + H+ [extracellular space] + ddca [extracellular space] => PPi [cytosol] + 2 H+ [cytosol] + AMP [cytosol] + Lauroyl-CoA [cytosol]. fatty-acid-CoA ligase (dodecanoate transport via vectoral Co-A coupling) (EC 6.2.1.3), encoded by NC_010628_1_2510864_2509407.
- ATP [cytosol] + CoA [cytosol] + H+ [extracellular space] + Myristic acid [extracellular space] => PPi [cytosol] + 2 H+ [cytosol] + AMP [cytosol] + Myristoyl-CoA [cytosol]. fatty-acid-CoA ligase (tetradecanoate transport via vectoral Co-A coupling) (EC 6.2.1.3), encoded by NC_010628_1_2510864_2509407.
- ATP [cytosol] + CoA [cytosol] + H+ [extracellular space] + tetradecenoate [extracellular space] => PPi [cytosol] + H+ [cytosol] + AMP [cytosol] + Tetradecenoyl-CoA [cytosol]. fatty-acid-CoA ligase (tetradecenoate transport via vectoral Co-A coupling) (EC 6.2.1.3), encoded by NC_010628_1_2510864_2509407.
- ATP [cytosol] + CoA [cytosol] + H+ [extracellular space] + Palmitate [extracellular space] => PPi [cytosol] + 2 H+ [cytosol] + AMP [cytosol] + Palmitoyl-CoA [cytosol]. fatty-acid-CoA ligase (hexadecanoate transport via vectoral Co-A coupling) (EC 6.2.1.3), encoded by NC_010628_1_2510864_2509407.
- ATP [cytosol] + CoA [cytosol] + H+ [extracellular space] + hexadecenoate [extracellular space] => PPi [cytosol] + H+ [cytosol] + AMP [cytosol] + Hexadecenoyl-CoA [cytosol]. fatty-acid-CoA ligase (hexadecenoate transport via vectoral Co-A coupling) (EC 6.2.1.3), encoded by NC_010628_1_2510864_2509407.
- ATP [cytosol] + CoA [cytosol] + H+ [extracellular space] + ocdca [extracellular space] => PPi [cytosol] + 2 H+ [cytosol] + AMP [cytosol] + strcoa [cytosol]. fatty-acid-CoA ligase (octadecanoate transport via vectoral Co-A coupling) (EC 6.2.1.3), encoded by NC_010628_1_2510864_2509407.
- ATP [cytosol] + CoA [cytosol] + H+ [extracellular space] + octadecenoate [extracellular space] => PPi [cytosol] + H+ [cytosol] + AMP [cytosol] + Octadecenoyl-CoA [cytosol]. fatty-acid-CoA ligase (octadecenoate transport via vectoral Co-A coupling) (EC 6.2.1.3), encoded by NC_010628_1_2510864_2509407.
- ATP [cytosol] + CoA [cytosol] + H+ [extracellular space] + Hexanoate [extracellular space] => PPi [cytosol] + 2 H+ [cytosol] + AMP [cytosol] + Hexanoyl-CoA [cytosol]. fatty-acid-CoA ligase (hexanoate transport via vectoral Co-A coupling) (EC 6.2.1.3), encoded by NC_010628_1_2510864_2509407.
- ATP [cytosol] + CoA [cytosol] + H+ [extracellular space] + octanoate [extracellular space] => PPi [cytosol] + 2 H+ [cytosol] + AMP [cytosol] + Octanoyl-CoA [cytosol]. fatty-acid-CoA ligase (octanoate transport via vectoral Co-A coupling) (EC 6.2.1.3), encoded by NC_010628_1_2510864_2509407.
- ATP + CoA + octanoate => PPi + H+ + AMP + Octanoyl-CoA in the cytosol. octanoyl-CoA ligase (EC 6.2.1.3), encoded by NC_010628_1_2510864_2509407. MetaNetX MNXR99205.
- ATP + CoA + octadecynoate => PPi + AMP + Octadecynoyl-CoA in the cytosol. fatty-acid--CoA ligase (octadecynoate) (EC 6.2.1.3), encoded by NC_010628_1_2510864_2509407.
- ATP + CoA + ocdca => PPi + H+ + AMP + strcoa in the cytosol. acyl-coenzyme A ligase (EC 6.2.1.3), encoded by NC_010628_1_2510864_2509407. MetaNetX MNXR99164.
- ATP + CoA + ddca => PPi + H+ + AMP + Lauroyl-CoA in the cytosol. acyl-coenzyme A ligase (EC 6.2.1.3), encoded by NC_010628_1_2510864_2509407. MetaNetX MNXR120051.
- ATP + CoA + Decanoate => PPi + H+ + AMP + Decanoyl-CoA in the cytosol. fatty-acid--CoA ligase (decanoate), peroxisomal (EC 6.2.1.3), encoded by NC_010628_1_2510864_2509407. MetaNetX MNXR118203.
- ATP + CoA + Fatty acid (Iso-C16:1) <=> PPi + H+ + AMP + Iso-C16:1 CoA in the cytosol. fatty-acid--CoA ligase (Iso-C16:1) (EC 6.2.1.3), encoded by NC_010628_1_2510864_2509407.
- ATP + CoA + Fatty acid (Anteiso-C17:1) <=> PPi + H+ + AMP + Anteiso-C17:1 CoA in the cytosol. fatty-acid--CoA ligase (anteiso-C17:1) (EC 6.2.1.3), encoded by NC_010628_1_2510864_2509407.
- ATP + CoA + Fatty acid (Iso-C17:1) <=> PPi + H+ + AMP + Iso-C17:1 CoA in the cytosol. fatty-acid--CoA ligase (Iso-C17:1) (EC 6.2.1.3), encoded by NC_010628_1_2510864_2509407.
- ATP + CoA + fa1 => PPi + AMP + Iso-C14:0 CoA in the cytosol. fatty-acid--CoA ligase (Iso-C14:0) (EC 6.2.1.3), encoded by NC_010628_1_2510864_2509407.
- ATP + CoA + fa4 => PPi + AMP + Anteiso-C15:0 CoA in the cytosol. fatty-acid--CoA ligase (anteiso-C15:0) (EC 6.2.1.3), encoded by NC_010628_1_2510864_2509407.
- ATP + CoA + fa3 => PPi + AMP + Iso-C15:0 CoA in the cytosol. fatty-acid--CoA ligase (Iso-C15:0) (EC 6.2.1.3), encoded by NC_010628_1_2510864_2509407.
- ATP + CoA + fa6 => PPi + AMP + Iso-C16:0 CoA in the cytosol. fatty-acid--CoA ligase (Iso-C16:0) (EC 6.2.1.3), encoded by NC_010628_1_2510864_2509407.
- ATP + CoA + fa11 => PPi + AMP + Iso-C17:0 CoA in the cytosol. fatty-acid--CoA ligase (Iso-C17:0) (EC 6.2.1.3), encoded by NC_010628_1_2510864_2509407.
- ATP + CoA + Oleate => PPi + H+ + AMP + cis-octadec-9-enoyl-coa in the cytosol. acyl coa transferase (c18:1(c9)) (EC 6.2.1.3), encoded by NC_010628_1_2510864_2509407. MetaNetX MNXR122919.